m_model_modified (jdtibochab/coralme-models): Transport
Organism: an organism or community that the file does not name
39 reactions.

1. acetate reversible transport via proton symport
   Acetate [extracellular space] + H+ [extracellular space] <=> Acetate [cytosol] + H+ [cytosol]

2. L-asparagine reversible transport via proton symport
   L-Asparagine [extracellular space] + H+ [extracellular space] <=> L-Asparagine [cytosol] + H+ [cytosol]

3. Clostridium ljungdahlii biomass objective function (iAF1xxx) - WT - with 46.666 GAM estimate
   0.000223 10-Formyltetrahydrofolate [cytosol] + 0.000223 5-Methyltetrahydrofolate [cytosol] + 0.000279 Acetyl-CoA [cytosol] + 0.000223 Adenosylcobalamin [cytosol] + 0.385133 L-Alanine [cytosol] + 0.000223 S-Adenosyl-L-methionine [cytosol] + 0.221767 L-Arginine [cytosol] + 0.180728 L-Asparagine [cytosol] + 0.180728 L-Aspartate [cytosol] + 46.719 ATP [cytosol] + 2e-06 Biotin [cytosol] + 0.005098 Calcium [cytosol] + 0.000223 chorismate [[] + 0.005098 Chloride [cytosol] + 0.002669 cardiolipin (tetratetradecanoyl, n-C14:0) [cytosol] + 0.008057 cardiolipin (tetrahexadecanoyl, n-C16:0) [cytosol] + 0.011798 cardiolipin (tetrahexadec-9-enoyl, n-C16:1) [cytosol] + 0.000471 cardiolipin (tetraoctadec-11-enoyl, n-C18:1) [cytosol] + 0.000167 CoA [cytosol] + 2.5e-05 Co2+ [cytosol] + 0.040484 CTP [cytosol] + 0.000694 Cu2+ [cytosol] + 0.068661 L-Cysteine [cytosol] + 0.029167 dATP [cytosol] + 0.013104 dCTP [cytosol] + 0.013104 dGTP [cytosol] + 0.029167 dTTP [cytosol] + 0.000223 FAD [cytosol] + 0.013822 Fe2+ [cytosol] + 0.197302 L-Glutamine [cytosol] + 0.197302 L-Glutamate [cytosol] + 0.459319 Glycine [cytosol] + 0.065225 GTP [cytosol] + 42.656 H2O [cytosol] + 0.071028 L-Histidine [cytosol] + 0.217821 L-Isoleucine [cytosol] + 0.191179 potassium [cytosol] + 0.337781 L-Leucine [cytosol] + 0.257282 L-Lysine [cytosol] + 3.1e-05 Malonyl-CoA [cytosol] + 0.115224 L-Methionine [cytosol] + 0.008496 magnesium [cytosol] + 0.000223 5,10-Methylenetetrahydrofolate [cytosol] + 0.000677 Mn2+ [cytosol] + 7e-06 Molybdate [cytosol] + 0.006457 two linked disacharide tetrapeptide murein units (uncrosslinked, middle of chain) [extracellular space] + 0.006538 two disacharide linked murein units, tetrapeptide corsslinked tetrapeptide (A2pm->D-ala) (middle of chain) [extracellular space] + 0.000807 three disacharide linked murein units (tetrapeptide crosslinked tetrapeptide (A2pm->D-ala) & tetrapeptide corsslinked tetrapeptide (A2pm->D-ala)) (middle of chain) [extracellular space] + 0.001787 NAD+ [cytosol] + 4.5e-05 NADH [cytosol] + 0.000112 NADP+ [cytosol] + 0.000335 NADPH [cytosol] + 0.012745 Ammonium [cytosol] + 0.000316 nickel [cytosol] + 0.040045 phosphatidylethanolamine (ditetradecanoyl, n-C14:0) [cytosol] + 0.120861 phosphatidylethanolamine (dihexadecanoyl, n-C16:0) [cytosol] + 0.176979 phosphatidylethanolamine (dihexadec-9enoyl, n-C16:1) [cytosol] + 0.00707 phosphatidylethanolamine (dioctadec-11-enoyl, n-C18:1) [cytosol] + 0.00961 Phosphatidylglycerol (ditetradecanoyl, n-C14:0) [cytosol] + 0.029005 Phosphatidylglycerol (dihexadecanoyl, n-C16:0) [cytosol] + 0.042474 Phosphatidylglycerol (dihexadec-9-enoyl, n-C16:1) [cytosol] + 0.001696 Phosphatidylglycerol (dioctadec-11-enoyl, n-C18:1) [cytosol] + 0.1389 L-Phenylalanine [cytosol] + 0.165733 L-Proline [cytosol] + 0.000223 Pyridoxal 5'-phosphate [cytosol] + 0.000223 Riboflavin [cytosol] + 0.161787 L-Serine [cytosol] + 0.004248 Sulfate [cytosol] + 0.015433 glycerol teichoic acid (n=25), unlinked, D-ala (specific CL) [cytosol] + 0.000223 5,6,7,8-Tetrahydrofolate [cytosol] + 0.000223 Thiamine diphosphate [cytosol] + 0.190199 L-Threonine [cytosol] + 0.042617 L-Tryptophan [cytosol] + 0.103386 L-Tyrosine [cytosol] + 5.5e-05 Undecaprenyl diphosphate [cytosol] + 0.043698 UTP [cytosol] + 0.317261 L-Valine [cytosol] + 0.000333 Zinc [cytosol] => 46.666 ADP [cytosol] + 46.666 H+ [cytosol] + 46.6618 Phosphate [cytosol] + 0.286968 Diphosphate [cytosol]

4. L-aspartate transport in via proton symport
   L-Aspartate [extracellular space] + H+ [extracellular space] => L-Aspartate [cytosol] + H+ [cytosol]

5. (R,R)-butanediol transport
   (R,R)-2,3-Butanediol [cytosol] <=> (R,R)-2,3-Butanediol [extracellular space]

6. Butanol transport by diffusion
   butanol [extracellular space] => butanol [cytosol] Closed in the default model.

7. Butyrate transport (diffusion)
   Butyrate (n-C4:0) [extracellular space] => Butyrate (n-C4:0) [cytosol] Closed in the default model.

8. calcium transport via ABC system, EC 3.6.3, 3.6.3.8
   ATP [cytosol] + Calcium [extracellular space] + H2O [cytosol] => ADP [cytosol] + Calcium [cytosol] + H+ [cytosol] + Phosphate [cytosol]

9. Citrulline reversible transport via proton symport
   L-Citrulline [extracellular space] + H+ [extracellular space] <=> L-Citrulline [cytosol] + H+ [cytosol]

10. chloride transport via proton antiport (2:1) (periplasm)
   2 Chloride [extracellular space] + H+ [cytosol] <=> 2 Chloride [cytosol] + H+ [extracellular space]

11. CO2 transporter via diffusion
   CO2 [extracellular space] <=> CO2 [cytosol]

12. Cobalt transport via ABC system
   ATP [cytosol] + Co2+ [extracellular space] + H2O [cytosol] => ADP [cytosol] + Co2+ [cytosol] + H+ [cytosol] + Phosphate [cytosol]

13. CO transporter via diffusion
   Carbon monoxide [cytosol] <=> Carbon monoxide [extracellular space]

14. L-cysteine transport via ABC system, EC 3.6.3.21
   ATP [cytosol] + L-Cysteine [extracellular space] + H2O [cytosol] => ADP [cytosol] + L-Cysteine [cytosol] + H+ [cytosol] + Phosphate [cytosol]

15. Copper transport via ABC system, EC 3.6.3.4
   ATP [cytosol] + Cu2+ [extracellular space] + H2O [cytosol] => ADP [cytosol] + Cu2+ [cytosol] + H+ [cytosol] + Phosphate [cytosol]

16. ethanol reversible transport
   Ethanol [extracellular space] <=> Ethanol [cytosol]

17. folate transport via proton simport
   Folate [extracellular space] + H+ [extracellular space] <=> Folate [cytosol] + H+ [cytosol]

18. D-glucose transport in via proton symport
   D-Glucose [extracellular space] + H+ [extracellular space] => D-Glucose [cytosol] + H+ [cytosol]

19. L-glutamine transport via ABC system, EC 3.6.3.21
   ATP [cytosol] + L-Glutamine [extracellular space] + H2O [cytosol] => ADP [cytosol] + L-Glutamine [cytosol] + H+ [cytosol] + Phosphate [cytosol]

20. L-glutamate transport via ABC system, EC 3.6.3.21
   ATP [cytosol] + L-Glutamate [extracellular space] + H2O [cytosol] => ADP [cytosol] + L-Glutamate [cytosol] + H+ [cytosol] + Phosphate [cytosol]

21. H2O transport via diffusion
   H2O [extracellular space] <=> H2O [cytosol]

22. hydrogen transport
   H2 [cytosol] <=> H2 [extracellular space]

23. L-histidine reversible transport via proton symport
   H+ [extracellular space] + L-Histidine [extracellular space] <=> H+ [cytosol] + L-Histidine [cytosol]

24. L-methionine reversible transport via proton symport
   H+ [extracellular space] + L-Methionine [extracellular space] <=> H+ [cytosol] + L-Methionine [cytosol]

25. manganese transport via ABC system, EC 3.6.3.35
   ATP [cytosol] + H2O [cytosol] + Mn2+ [extracellular space] => ADP [cytosol] + H+ [cytosol] + Mn2+ [cytosol] + Phosphate [cytosol]

26. nickel transport via ABC system, EC 3.6.3.24
   ATP [cytosol] + H2O [cytosol] + nickel [extracellular space] => ADP [cytosol] + H+ [cytosol] + nickel [cytosol] + Phosphate [cytosol]

27. pyridoxine transport via diffusion
   Pyridoxine [extracellular space] <=> Pyridoxine [cytosol]

28. pyruvate reversible transport via proton symport
   H+ [extracellular space] + Pyruvate [[] <=> H+ [cytosol] + Pyruvate [[]

29. Thiamine transport in via proton symport
   H+ [extracellular space] + Thiamin [extracellular space] => H+ [cytosol] + Thiamin [cytosol]

30. undecaprenyl phosphate transport (external to cytoplasm)
   Undecaprenyl phosphate [extracellular space] => Undecaprenyl phosphate [cytosol]

31. CCGt
   ATP [cytosol] + preq1 [extracellular space] => ADP [cytosol] + H+ [cytosol] + preq1 [cytosol]

32. DADt
   5'-Deoxyadenosine [cytosol] => dad-5 [extracellular space]

33. GLCt3
   D-Glucose [extracellular space] + Sodium [extracellular space] => D-Glucose [cytosol] + Sodium [cytosol]

34. GLYCTt
   glyclt [cytosol] + H+ [cytosol] => glyclt [extracellular space] + H+ [extracellular space]

35. LIPOt2
   H+ [extracellular space] + lipoate [extracellular space] => H+ [cytosol] + lipoate [cytosol]

36. L-methionine transport via ABC system
   ATP [cytosol] + H2O [cytosol] + L-Methionine [extracellular space] => ADP [cytosol] + H+ [cytosol] + L-Methionine [cytosol] + Phosphate [cytosol]

37. PNTOt
   Sodium [extracellular space] + pnto-R [extracellular space] => Sodium [cytosol] + (R)-Pantothenate [cytosol]

38. THRt2
   H+ [cytosol] + thr-L [extracellular space] => H+ [extracellular space] + L-Threonine [cytosol]

39. ZN2t
   Zinc [extracellular space] <=> Zinc [cytosol]